Glucosinolate biosynthesis in Synechococcus sp. (strain CC9902)
Subsystem of Path2Models BMID000000141187, a genome-scale metabolic model of Synechococcus sp. (strain CC9902). It holds 4 reactions and 4 genes.
The model assigns no subsystems; reactions are grouped by the KEGG pathway of their KEGG reaction, so a group may be only a fragment of its pathway. Arrows are two-way because the pipeline did not curate directions.

1. L-methionine:2-oxo-acid aminotransferase (MNXR18258_i), EC 2.6.1.-, 2.6.1.88
   4-methylthio-2-oxobutanoate + an L-amino acid ⇌ a 2-oxocarboxylate + L-methionine zwitterion  (intracellular)
   Genes: MetaCyc_GJCI_1194_MONOMER

2. L-Valine:2-oxoglutarate aminotransferase (MNXR32586_i), EC 2.6.1.42, 2.6.1.6
   3-methyl-2-oxobutanoate + L-glutamate ⇌ L-valine zwitterion + 2-oxoglutarate  (intracellular)
   Genes: Syncc9902_1122 or Syncc9902_0253 or MetaCyc_GJCI_1133_MONOMER

3. L-Isoleucine:2-oxoglutarate aminotransferase (MNXR31743_i), EC 2.6.1.42, 2.6.1.67
   2-oxoglutarate + L-isoleucine zwitterion ⇌ (S)-3-methyl-2-oxovalerate + L-glutamate  (intracellular)
   Genes: Syncc9902_1122 or Syncc9902_0253 or MetaCyc_GJCI_1133_MONOMER

4. L-Leucine:2-oxoglutarate aminotransferase (MNXR31792_i), EC 2.6.1.42, 2.6.1.6, 2.6.1.67
   4-methyl-2-oxopentanoate + L-glutamate ⇌ L-leucine zwitterion + 2-oxoglutarate  (intracellular)
   Genes: Syncc9902_1122 or Syncc9902_0253 or MetaCyc_GJCI_1133_MONOMER